A KEGG organism pathway
Organism: Shewanella marisflavi (Prokaryotes > Bacteria > other Gammaproteobacteria > Shewanella) (part 8 of 8)
Genes are placed on KEGG's reference pathway by orthology. The organism may not use every step.

## Further reactions
* Cardiolipin <=> Phosphatidylglycerol. 2 Phosphatidylglycerol <=> Cardiolipin + Glycerol (R07390, EC 2.7.8.-). Catalysed by cardiolipin synthase A/B: cls (CFF01_09675).
* Cardiolipin <=> Phosphatidylglycerol. Phosphatidylglycerol + Phosphatidylethanolamine <=> Cardiolipin + Ethanolamine (R11062, EC 2.7.8.-). Catalysed by cardiolipin synthase C: CFF01_12090, CFF01_17510.
* D-Glucose 6-phosphate <=> D-Fructose 6-phosphate (R00771, EC 5.3.1.9). Catalysed by glucose-6-phosphate isomerase: CFF01_13960.
* Lactosylceramide sulfate <=> Gangliotriaosylceramide-II3 sulfate. Gangliotriaosylceramide-II3 sulfate + H2O <=> Lactosylceramide sulfate + N-Acetyl-D-galactosamine (R12963, EC 3.2.1.52). Catalysed by hexosaminidase: CFF01_13820.
* Glutathione <=> Cys-Gly. Glutathione + H2O <=> Cys-Gly + L-Glutamate (R00494, EC 3.4.19.13). Catalysed by gamma-glutamyltranspeptidase / glutathione hydrolase: ggt (CFF01_08465).
* Cys-Gly <=> Glycine + L-Cysteine. Cys-Gly + H2O <=> L-Cysteine + Glycine (R00899, EC 3.4.11.1, 3.4.11.2, 3.4.11.23, 3.4.13.-). Catalysed by leucyl aminopeptidase: CFF01_01620, CFF01_05130, CFF01_10965, CFF01_14690; aminopeptidase N: CFF01_10380, CFF01_15330; dipeptidase D: CFF01_05125, CFF01_08455; PepB aminopeptidase: CFF01_15730.
* Glutathione <=> (5-L-Glutamyl)-L-amino acid. Glutathione + L-Amino acid <=> Cys-Gly + (5-L-Glutamyl)-L-amino acid (R01262, EC 2.3.2.2). Catalysed by gamma-glutamyltranspeptidase / glutathione hydrolase: ggt.
* Glutathione <=> R-S-Glutathione. RX + Glutathione <=> Halide + R-S-Glutathione (R03522, EC 2.5.1.18). Catalysed by glutathione S-transferase: CFF01_00140, CFF01_04435, CFF01_10495, CFF01_14880, CFF01_15210.
* R-S-Glutathione <=> R-S-Cysteinylglycine. R-S-Glutathione + H2O <=> R-S-Cysteinylglycine + L-Glutamate (R03916, EC 2.3.2.2). Catalysed by gamma-glutamyltranspeptidase / glutathione hydrolase: ggt.
* R-S-Cysteinylglycine <=> S-Substituted L-cysteine. R-S-Cysteinylglycine + H2O <=> S-Substituted L-cysteine + Glycine (R04951, EC 3.4.11.1, 3.4.11.2, 3.4.11.23, 3.4.13.-). Catalysed by leucyl aminopeptidase: CFF01_01620, CFF01_05130, CFF01_10965, CFF01_14690; aminopeptidase N: CFF01_10380, CFF01_15330; dipeptidase D: CFF01_05125, CFF01_08455; PepB aminopeptidase: CFF01_15730.
* Glutathione disulfide <=> Glutathione. 2 Glutathione + NADP+ <=> Glutathione disulfide + NADPH + H+ (R00115, EC 1.8.1.7). Catalysed by glutathione reductase (NADPH): CFF01_18150.
* Glutathione disulfide <=> Glutathione. Hydrogen peroxide + 2 Glutathione <=> Glutathione disulfide + 2 H2O (R00274, EC 1.11.1.9). Catalysed by glutathione peroxidase: CFF01_05700.
* Glutathione disulfide <=> Glutathione. 2 Glutathione + ROOH <=> Glutathione disulfide + H2O + ROH (R12578, EC 1.11.1.27). Catalysed by glutaredoxin/glutathione-dependent peroxiredoxin: CFF01_18070.
* Nitroalkane <=> Nitrite. Ethylnitronate + Oxygen + Reduced FMN <=> Acetaldehyde + Nitrite + FMN + H2O (R00025, EC 1.13.12.16). Catalysed by nitronate monooxygenase: CFF01_09965.
* Peptide <=> L-Proline. Peptide + H2O <=> L-Proline + Peptide (R00135, EC 3.4.11.5). Catalysed by proline iminopeptidase: CFF01_17430.
* 4-Hydroxy-2-oxoglutarate <=> Glyoxylate. 4-Hydroxy-2-oxoglutarate <=> Pyruvate + Glyoxylate (R00470, EC 4.1.3.42). Catalysed by 2-dehydro-3-deoxyphosphogluconate aldolase / (4S)-4-hydroxy-2-oxoglutarate aldolase: CFF01_09100.
* L-Asparagine <=> L-Aspartate. L-Asparagine + H2O <=> L-Aspartate + Ammonia (R00485, EC 3.5.1.1). Catalysed by L-asparaginase: CFF01_09635; L-asparaginase / beta-aspartyl-peptidase: CFF01_08375.
* Nitrile <=> Ammonia. Nitrile + 2 H2O <=> Carboxylate + Ammonia (R00540, EC 3.5.5.1). Catalysed by nitrilase: CFF01_05105.
* L-Asparagine <=> L-Aspartate. ATP + L-Aspartate + L-Glutamine + H2O <=> AMP + Diphosphate + L-Asparagine + L-Glutamate (R00578, EC 6.3.5.4). Catalysed by asparagine synthase (glutamine-hydrolysing): asnB (CFF01_11800).
* ITP <=> IDP. ITP + H2O <=> IDP + Orthophosphate (R00719, EC 3.6.1.73). Catalysed by inosine/xanthosine triphosphatase: CFF01_03540.
* ITP <=> IMP. ITP + H2O <=> IMP + Diphosphate (R00720, EC 3.6.1.66). Catalysed by XTP/dITP diphosphohydrolase: rdgB; nucleoside triphosphate diphosphatase: CFF01_13380.
* ITP <=> IDP. ATP + IDP <=> ADP + ITP (R00722, EC 2.7.4.6). Catalysed by nucleoside-diphosphate kinase: CFF01_07775.
* Ethanol <=> Acetaldehyde. Ethanol + NAD+ <=> Acetaldehyde + NADH + H+ (R00754, EC 1.1.1.1). Catalysed by S-(hydroxymethyl)glutathione dehydrogenase / alcohol dehydrogenase: CFF01_11625; acetaldehyde dehydrogenase / alcohol dehydrogenase: CFF01_09800; alcohol dehydrogenase: CFF01_13560.
* D-Ribose <=> D-Ribose 5-phosphate. ATP + D-Ribose <=> ADP + D-Ribose 5-phosphate (R01051, EC 2.7.1.15). Catalysed by ribokinase: CFF01_03320.
* ADP-ribose <=> D-Ribose 5-phosphate. ADP-ribose + H2O <=> AMP + D-Ribose 5-phosphate (R01054, EC 3.6.1.13, 3.6.1.-). Catalysed by ADP-ribose diphosphatase: CFF01_02610; ADP compounds hydrolase: CFF01_00600.
* Butanal <=> Butanoyl-CoA. Butanal + CoA + NAD+ <=> Butanoyl-CoA + NADH + H+ (R01172, EC 1.2.1.10). Catalysed by acetaldehyde dehydrogenase / alcohol dehydrogenase: CFF01_09800.
* O-Acetyl-L-homoserine <=> L-Homocysteine. O-Acetyl-L-homoserine + Hydrogen sulfide <=> L-Homocysteine + Acetate (R01287, EC 2.5.1.49). Catalysed by O-acetylhomoserine (thiol)-lyase: CFF01_05840.
* Cob(I)alamin <=> Cobamide coenzyme. ATP + Cob(I)alamin <=> Triphosphate + Cobamide coenzyme (R01492, EC 2.5.1.17). Catalysed by cob(I)alamin adenosyltransferase: cobO.
* Deoxycytidine <=> dCMP. dCMP + H2O <=> Deoxycytidine + Orthophosphate (R01664, EC 3.1.3.5, 3.1.3.89, 3.1.3.-). Catalysed by 5'-nucleotidase: CFF01_13040; 5'-nucleotidase: CFF01_11790; 5'/3'-nucleotidase: CFF01_13345; 5'-deoxynucleotidase: CFF01_09785; pyrimidine 5'-nucleotidase: CFF01_01795; 5'-nucleotidase / UDP-sugar diphosphatase: ushA.
* Pyridoxal <=> Pyridoxamine. Pyridoxamine + H2O + Oxygen <=> Pyridoxal + Ammonia + Hydrogen peroxide (R01710, EC 1.4.3.5). Catalysed by pyridoxamine 5'-phosphate oxidase: pdxH.
* Pyridoxal <=> Pyridoxine. Pyridoxine + Oxygen <=> Pyridoxal + Hydrogen peroxide (R01711, EC 1.4.3.5). Catalysed by pyridoxamine 5'-phosphate oxidase: pdxH.
* (R)-S-Lactoylglutathione <=> (R)-Lactate. (R)-S-Lactoylglutathione + H2O <=> Glutathione + (R)-Lactate (R01736, EC 3.1.2.6). Catalysed by hydroxyacylglutathione hydrolase: CFF01_07870, gloB (CFF01_08685).
* 2-Keto-D-gluconic acid <=> D-Gluconic acid. D-Gluconic acid + FAD <=> 2-Keto-D-gluconic acid + FADH2 (R01741, EC 1.1.99.3). Catalysed by gluconate 2-dehydrogenase alpha chain: CFF01_17735; gluconate 2-dehydrogenase gamma chain: CFF01_04365, CFF01_17740.
* O-Acetyl-L-homoserine <=> L-Homoserine. Acetyl-CoA + L-Homoserine <=> CoA + O-Acetyl-L-homoserine (R01776, EC 2.3.1.31). Catalysed by homoserine O-succinyltransferase/O-acetyltransferase: CFF01_06555.
* D-Glucosamine <=> D-Glucosamine 6-phosphate. ATP + D-Glucosamine <=> ADP + D-Glucosamine 6-phosphate (R01961, EC 2.7.1.8). Catalysed by glucosamine kinase: CFF01_13815.
* O-Acetyl-L-homoserine <=> L-Homocysteine. O-Acetyl-L-homoserine + Thiosulfate + Thioredoxin + H+ <=> L-Homocysteine + Sulfite + Thioredoxin disulfide + Acetate (R02026). Catalysed by cystathionine gamma-synthase: metB; O-acetylhomoserine (thiol)-lyase: CFF01_05840.
* Mannitol <=> D-Mannitol 1-phosphate. D-Mannitol 1-phosphate + H2O <=> Mannitol + Orthophosphate (R02167, EC 3.1.3.22). Catalysed by mannitol-1-/sugar-/sorbitol-6-/2-deoxyglucose-6-phosphatase: CFF01_16800.
* Arachidonate <=> Phosphatidylcholine. Phosphatidylcholine + H2O <=> 1-Acyl-sn-glycero-3-phosphocholine + Arachidonate (R01317, EC 3.1.1.4). Catalysed by phospholipase A1/A2: CFF01_03230.
* Nicotinamide-beta-riboside <=> Nicotinamide. Nicotinamide-beta-riboside + Orthophosphate <=> Nicotinamide + alpha-D-Ribose 1-phosphate (R02294, EC 2.4.2.1). Catalysed by purine-nucleoside phosphorylase: CFF01_14900; purine-nucleoside phosphorylase: deoD.
* Nicotinamide-beta-riboside <=> Nicotinamide D-ribonucleotide. Nicotinamide D-ribonucleotide + H2O <=> Nicotinamide-beta-riboside + Orthophosphate (R02323, EC 3.1.3.5). Catalysed by 5'-nucleotidase: CFF01_13040; 5'-nucleotidase: CFF01_11790; 5'/3'-nucleotidase: CFF01_13345; 5'-nucleotidase / UDP-sugar diphosphatase: ushA.
* Nicotinamide D-ribonucleotide <=> NAD+. NAD+ + H2O <=> AMP + Nicotinamide D-ribonucleotide (R00103, EC 3.6.1.9). Catalysed by nucleoside triphosphate diphosphatase: CFF01_13380.
* Nicotinamide D-ribonucleotide <=> NAD+. ATP + Nicotinamide D-ribonucleotide <=> Diphosphate + NAD+ (R00137, EC 2.7.7.18). Catalysed by nicotinate-nucleotide adenylyltransferase: CFF01_04760.
* Nicotinamide D-ribonucleotide <=> Nicotinate D-ribonucleotide. Nicotinamide D-ribonucleotide + H2O <=> Nicotinate D-ribonucleotide + Ammonia (R02322, EC 3.5.1.42). Catalysed by nicotinamide-nucleotide amidase: CFF01_01000.
* Deoxycytidine <=> Deoxyuridine. Deoxycytidine + H2O <=> Deoxyuridine + Ammonia (R02485, EC 3.5.4.5). Catalysed by cytidine deaminase: CFF01_11295.
* Deoxyuridine <=> dUMP. ATP + Deoxyuridine <=> ADP + dUMP (R02099, EC 2.7.1.21). Catalysed by thymidine kinase: CFF01_06425.
* Deoxyuridine <=> dUMP. dUMP + H2O <=> Deoxyuridine + Orthophosphate (R02102, EC 3.1.3.5, 3.1.3.89, 3.1.3.-). Catalysed by 5'-nucleotidase: CFF01_13040; 5'-nucleotidase: CFF01_11790; 5'/3'-nucleotidase: CFF01_13345; 5'-deoxynucleotidase: CFF01_09785; pyrimidine 5'-nucleotidase: CFF01_01795; 5'-nucleotidase / UDP-sugar diphosphatase: ushA.
* Deoxyuridine <=> Uracil. Deoxyuridine + Orthophosphate <=> Uracil + 2-Deoxy-D-ribose 1-phosphate (R02484, EC 2.4.2.3, 2.4.2.4, 2.4.2.1). Catalysed by uridine phosphorylase: CFF01_16700; thymidine phosphorylase: deoA; purine-nucleoside phosphorylase: CFF01_14900; purine-nucleoside phosphorylase: deoD.
* (R)-S-Lactoylglutathione <=> Methylglyoxal. (R)-S-Lactoylglutathione <=> Glutathione + Methylglyoxal (R02530, EC 4.4.1.5). Catalysed by lactoylglutathione lyase: gloA (CFF01_08915).
* beta-D-Fructose 6-phosphate <=> alpha-D-Glucose 6-phosphate. alpha-D-Glucose 6-phosphate <=> beta-D-Fructose 6-phosphate (R02740, EC 5.3.1.9). Catalysed by glucose-6-phosphate isomerase: CFF01_13960.
* 2-Deoxy-D-ribose 1-phosphate <=> 2-Deoxy-D-ribose 5-phosphate (R02749, EC 5.4.2.7). Catalysed by phosphopentomutase: CFF01_05335.
* 2-Deoxy-D-ribose 5-phosphate <=> D-Glyceraldehyde 3-phosphate. 2-Deoxy-D-ribose 5-phosphate <=> D-Glyceraldehyde 3-phosphate + Acetaldehyde (R01066, EC 4.1.2.4). Catalysed by deoxyribose-phosphate aldolase: CFF01_05325, CFF01_14890.
* 2-Deoxy-D-ribose 5-phosphate <=> Deoxyribose. 2-Deoxy-D-ribose 5-phosphate + ADP <=> Deoxyribose + ATP (R02750, EC 2.7.1.15). Catalysed by ribokinase: CFF01_03320.
* 3-Oxoacyl-[acyl-carrier protein] <=> (3R)-3-Hydroxyacyl-[acyl-carrier protein]. (3R)-3-Hydroxyacyl-[acyl-carrier protein] + NADP+ <=> 3-Oxoacyl-[acyl-carrier protein] + NADPH + H+ (R02767, EC 1.1.1.100). Catalysed by 3-oxoacyl-[acyl-carrier protein] reductase: fabG, CFF01_17330.
* (3R)-3-Hydroxyacyl-[acyl-carrier protein] <=> trans-2,3-Dehydroacyl-[acyl-carrier protein]. (3R)-3-Hydroxyacyl-[acyl-carrier protein] <=> trans-2,3-Dehydroacyl-[acyl-carrier protein] + H2O (R10208, EC 4.2.1.59). Catalysed by 3-hydroxyacyl-[acyl-carrier protein] dehydratase / trans-2-decenoyl-[acyl-carrier protein] isomerase: CFF01_10290; 3-hydroxyacyl-[acyl-carrier-protein] dehydratase: fabZ.
* UDP-N-acetylmuramoyl-L-alanine <=> UDP-N-acetylmuramoyl-L-alanyl-D-glutamate. ATP + UDP-N-acetylmuramoyl-L-alanine + D-Glutamate <=> ADP + Orthophosphate + UDP-N-acetylmuramoyl-L-alanyl-D-glutamate (R02783, EC 6.3.2.9). Catalysed by UDP-N-acetylmuramoylalanine--D-glutamate ligase: CFF01_17005.
* UDP-N-acetylmuramoyl-L-alanyl-gamma-D-glutamyl-L-lysine <=> UDPMurNAc(oyl-L-Ala-D-gamma-Glu-L-Lys-D-Ala-D-Ala). ATP + UDP-N-acetylmuramoyl-L-alanyl-gamma-D-glutamyl-L-lysine + D-Alanyl-D-alanine <=> ADP + Orthophosphate + UDPMurNAc(oyl-L-Ala-D-gamma-Glu-L-Lys-D-Ala-D-Ala) (R04573, EC 6.3.2.10). Catalysed by UDP-N-acetylmuramoyl-tripeptide--D-alanyl-D-alanine ligase: CFF01_17015.
* UDPMurNAc(oyl-L-Ala-D-gamma-Glu-L-Lys-D-Ala-D-Ala) <=> MurAc(oyl-L-Ala-D-gamma-Glu-L-Lys-D-Ala-D-Ala)-diphospho-undecaprenol. UDPMurNAc(oyl-L-Ala-D-gamma-Glu-L-Lys-D-Ala-D-Ala) + di-trans,poly-cis-Undecaprenyl phosphate <=> UMP + MurAc(oyl-L-Ala-D-gamma-Glu-L-Lys-D-Ala-D-Ala)-diphospho-undecaprenol (R05629, EC 2.7.8.13). Catalysed by phospho-N-acetylmuramoyl-pentapeptide-transferase: CFF01_17010.
* MurAc(oyl-L-Ala-D-gamma-Glu-L-Lys-D-Ala-D-Ala)-diphospho-undecaprenol <=> Undecaprenyl-diphospho-N-acetylmuramoyl-(N-acetylglucosamine)-L-alanyl-gamma-D-glutamyl-L-lysyl-D-alanyl-D-alanine. MurAc(oyl-L-Ala-D-gamma-Glu-L-Lys-D-Ala-D-Ala)-diphospho-undecaprenol + UDP-N-acetyl-alpha-D-glucosamine <=> Undecaprenyl-diphospho-N-acetylmuramoyl-(N-acetylglucosamine)-L-alanyl-gamma-D-glutamyl-L-lysyl-D-alanyl-D-alanine + UDP (R05662, EC 2.4.1.227). Catalysed by UDP-N-acetylglucosamine--N-acetylmuramyl-(pentapeptide) pyrophosphoryl-undecaprenol N-acetylglucosamine transferase: murG.
* XTP <=> Xanthosine 5'-phosphate. XTP + H2O <=> Xanthosine 5'-phosphate + Diphosphate (R02720, EC 3.6.1.66). Catalysed by XTP/dITP diphosphohydrolase: rdgB.
* Pantetheine <=> Pantetheine 4'-phosphate. ATP + Pantetheine <=> ADP + Pantetheine 4'-phosphate (R02971, EC 2.7.1.33). Catalysed by type I pantothenate kinase: CFF01_00695.
* Leukotriene B4 <=> Leukotriene A4. Leukotriene A4 + H2O <=> Leukotriene B4 (R03057, EC 3.3.2.6). Catalysed by leukotriene-A4 hydrolase: CFF01_05695.
* UDP-N-acetylmuramoyl-L-alanine <=> UDP-N-acetylmuramate. ATP + UDP-N-acetylmuramate + L-Alanine <=> ADP + Orthophosphate + UDP-N-acetylmuramoyl-L-alanine (R03193, EC 6.3.2.8). Catalysed by UDP-N-acetylmuramate--alanine ligase: CFF01_16990.
* O-Acetyl-L-homoserine <=> L-Cystathionine. O-Acetyl-L-homoserine + L-Cysteine <=> L-Cystathionine + Acetate (R03217, EC 2.5.1.48). Catalysed by cystathionine gamma-synthase: metB.
* Pseudouridine <=> Pseudouridine 5'-phosphate. ATP + Pseudouridine <=> ADP + Pseudouridine 5'-phosphate (R03315, EC 2.7.1.83). Catalysed by pseudouridine kinase: CFF01_05770.
* 2-Carboxy-2,5-dihydro-5-oxofuran-2-acetate <=> 2-Oxo-2,3-dihydrofuran-5-acetate. 2-Carboxy-2,5-dihydro-5-oxofuran-2-acetate <=> 2-Oxo-2,3-dihydrofuran-5-acetate + CO2 (R03470, EC 4.1.1.44). Catalysed by 4-carboxymuconolactone decarboxylase: pcaC (CFF01_05730).
* 2',3'-Cyclic AMP <=> 3'-AMP. 2',3'-Cyclic AMP + H2O <=> 3'-AMP (R03537, EC 3.1.4.16). Catalysed by 2',3'-cyclic-nucleotide 2'-phosphodiesterase / 3'-nucleotidase: CFF01_08420.
* 3'-AMP <=> Adenosine. 3'-AMP + H2O <=> Adenosine + Orthophosphate (R01562, EC 3.1.3.6). Catalysed by 2',3'-cyclic-nucleotide 2'-phosphodiesterase / 3'-nucleotidase: CFF01_08420; 5'/3'-nucleotidase: CFF01_13345.
* 2',3'-Cyclic UMP <=> 3'-UMP. 2',3'-Cyclic UMP + H2O <=> 3'-UMP (R03538, EC 3.1.4.16). Catalysed by 2',3'-cyclic-nucleotide 2'-phosphodiesterase / 3'-nucleotidase: CFF01_08420.
* 3'-UMP <=> Uridine. 3'-UMP + H2O <=> Uridine + Orthophosphate (R01877, EC 3.1.3.6). Catalysed by 2',3'-cyclic-nucleotide 2'-phosphodiesterase / 3'-nucleotidase: CFF01_08420; 5'/3'-nucleotidase: CFF01_13345.
* Carbamate <=> Carbamoyl phosphate. ATP + Carbamate <=> ADP + Carbamoyl phosphate (R01395, EC 6.3.5.5). Catalysed by carbamoyl-phosphate synthase large subunit: carB; carbamoyl-phosphate synthase small subunit: CFF01_05195.
* L-Selenocysteine <=> L-Alanine + Hydrogen selenide. L-Selenocysteine + Reduced acceptor <=> Hydrogen selenide + L-Alanine + Acceptor (R03599, EC 4.4.1.16). Catalysed by cysteine desulfurase / selenocysteine lyase: CFF01_03525.
* Hydrogen selenide <=> Selenophosphoric acid. ATP + Hydrogen selenide + H2O <=> AMP + Selenophosphoric acid + Orthophosphate (R03595, EC 2.7.9.3). Catalysed by selenide, water dikinase: CFF01_00630.
* Linoleate <=> Phosphatidylcholine. Phosphatidylcholine + H2O <=> 1-Acyl-sn-glycero-3-phosphocholine + Linoleate (R07064, EC 3.1.1.4). Catalysed by phospholipase A1/A2: CFF01_03230.
* Glutaminyl-tRNA <=> L-Glutamine. ATP + L-Glutamine + tRNA(Gln) <=> AMP + Diphosphate + Glutaminyl-tRNA (R03652, EC 6.1.1.18). Catalysed by glutaminyl-tRNA synthetase: CFF01_06705.
* 2',3'-Cyclic CMP <=> 3'-CMP. 2',3'-Cyclic CMP + H2O <=> 3'-CMP (R03929, EC 3.1.4.16). Catalysed by 2',3'-cyclic-nucleotide 2'-phosphodiesterase / 3'-nucleotidase: CFF01_08420.
* 3'-CMP <=> Cytidine. 3'-CMP + H2O <=> Cytidine + Orthophosphate (R02370, EC 3.1.3.6). Catalysed by 2',3'-cyclic-nucleotide 2'-phosphodiesterase / 3'-nucleotidase: CFF01_08420; 5'/3'-nucleotidase: CFF01_13345.
* 3-Hydroxyisovaleryl-CoA <=> 3-Methylcrotonyl-CoA. 3-Hydroxyisovaleryl-CoA <=> 3-Methylcrotonyl-CoA + H2O (R04137, EC 4.2.1.17). Catalysed by enoyl-CoA hydratase: CFF01_02730; 3-hydroxyacyl-CoA dehydrogenase / enoyl-CoA hydratase / 3-hydroxybutyryl-CoA epimerase: fadJ; 3-hydroxyacyl-CoA dehydrogenase / enoyl-CoA hydratase / 3-hydroxybutyryl-CoA epimerase / enoyl-CoA isomerase: fadB.
* Globoside <=> alpha-D-Galactosyl-(1->4)-beta-D-galactosyl-(1->4)-beta-D-glucosyl-(1<->1)-ceramide. alpha-D-Galactosyl-(1->4)-beta-D-galactosyl-(1->4)-beta-D-glucosyl-(1<->1)-ceramide + N-Acetyl-D-galactosamine <=> Globoside + H2O (R04184, EC 3.2.1.52). Catalysed by hexosaminidase: CFF01_13820.
* (2S,3S)-3-Hydroxy-2-methylbutanoyl-CoA <=> 2-Methylacetoacetyl-CoA. (2S,3S)-3-Hydroxy-2-methylbutanoyl-CoA + NAD+ <=> 2-Methylacetoacetyl-CoA + NADH + H+ (R04203, EC 1.1.1.35). Catalysed by 3-hydroxyacyl-CoA dehydrogenase / enoyl-CoA hydratase / 3-hydroxybutyryl-CoA epimerase: fadJ; 3-hydroxyacyl-CoA dehydrogenase / enoyl-CoA hydratase / 3-hydroxybutyryl-CoA epimerase / enoyl-CoA isomerase: fadB.
* (2S,3S)-3-Hydroxy-2-methylbutanoyl-CoA <=> 2-Methylbut-2-enoyl-CoA. (2S,3S)-3-Hydroxy-2-methylbutanoyl-CoA <=> 2-Methylbut-2-enoyl-CoA + H2O (R04204, EC 4.2.1.17). Catalysed by enoyl-CoA hydratase: CFF01_02730; 3-hydroxyacyl-CoA dehydrogenase / enoyl-CoA hydratase / 3-hydroxybutyryl-CoA epimerase: fadJ; 3-hydroxyacyl-CoA dehydrogenase / enoyl-CoA hydratase / 3-hydroxybutyryl-CoA epimerase / enoyl-CoA isomerase: fadB.
* N-Acetyl-D-galactosaminyl-(N-acetylneuraminyl)-D-galactosyl-D-glucosylceramide <=> GM3. N-Acetyl-D-galactosaminyl-(N-acetylneuraminyl)-D-galactosyl-D-glucosylceramide + H2O <=> GM3 + N-Acetyl-D-galactosamine (R04586, EC 3.2.1.52). Catalysed by hexosaminidase: CFF01_13820.
* L-Selenocysteine <=> L-Selenocystathionine. O-Phosphorylhomoserine + L-Selenocysteine <=> L-Selenocystathionine + Orthophosphate (R04944, EC 2.5.1.48). Catalysed by cystathionine gamma-synthase: metB.
* L-Selenocystathionine <=> Selenohomocysteine. L-Selenocystathionine + H2O <=> Selenohomocysteine + Ammonia + Pyruvate (R04941, EC 4.4.1.13). Catalysed by cysteine-S-conjugate beta-lyase: CFF01_10450.
* Selenohomocysteine <=> L-Selenomethionine. Selenohomocysteine + 5-Methyltetrahydropteroyltri-L-glutamate <=> L-Selenomethionine + Tetrahydropteroyltri-L-glutamate (R09365, EC 2.1.1.13, 2.1.1.14). Catalysed by 5-methyltetrahydrofolate--homocysteine methyltransferase: CFF01_03390; 5-methyltetrahydropteroyltriglutamate--homocysteine methyltransferase: CFF01_04350.
* L-Selenomethionine <=> Methaneselenol. L-Selenomethionine + H2O <=> Methaneselenol + Ammonia + 2-Oxobutanoate (R04770, EC 4.4.1.11). Catalysed by methionine-gamma-lyase: CFF01_06845.
* L-Selenomethionine <=> Selenomethionyl-tRNA(Met). ATP + L-Selenomethionine + tRNA(Met) <=> AMP + Diphosphate + Selenomethionyl-tRNA(Met) (R04773, EC 6.1.1.10). Catalysed by methionyl-tRNA synthetase: metG (CFF01_11480).
* L-Selenocysteine <=> L-Selenocystathionine. O-Succinyl-L-homoserine + L-Selenocysteine <=> L-Selenocystathionine + Succinate (R04946, EC 2.5.1.48). Catalysed by cystathionine gamma-synthase: metB.
* GA2 <=> Lactosylceramide. GA2 + H2O <=> Lactosylceramide + N-Acetyl-D-galactosamine (R03492, EC 3.2.1.52). Catalysed by hexosaminidase: CFF01_13820.
* 2',3'-Cyclic GMP <=> Guanosine 3'-phosphate. 2',3'-Cyclic GMP + H2O <=> Guanosine 3'-phosphate (R05135, EC 3.1.4.16). Catalysed by 2',3'-cyclic-nucleotide 2'-phosphodiesterase / 3'-nucleotidase: CFF01_08420.
* Guanosine 3'-phosphate <=> Guanosine. Guanosine 3'-phosphate + H2O <=> Guanosine + Orthophosphate (R02148, EC 3.1.3.6). Catalysed by 2',3'-cyclic-nucleotide 2'-phosphodiesterase / 3'-nucleotidase: CFF01_08420; 5'/3'-nucleotidase: CFF01_13345.
* trans-3-Chloroallyl aldehyde <=> trans-3-Chloro-2-propene-1-ol. trans-3-Chloro-2-propene-1-ol + NAD+ <=> trans-3-Chloroallyl aldehyde + NADH + H+ (R05233, EC 1.1.1.1). Catalysed by S-(hydroxymethyl)glutathione dehydrogenase / alcohol dehydrogenase: CFF01_11625; acetaldehyde dehydrogenase / alcohol dehydrogenase: CFF01_09800; alcohol dehydrogenase: CFF01_13560.
* cis-3-Chloroallyl aldehyde <=> cis-3-Chloro-2-propene-1-ol. cis-3-Chloro-2-propene-1-ol + NAD+ <=> cis-3-Chloroallyl aldehyde + NADH + H+ (R05234, EC 1.1.1.1). Catalysed by S-(hydroxymethyl)glutathione dehydrogenase / alcohol dehydrogenase: CFF01_11625; acetaldehyde dehydrogenase / alcohol dehydrogenase: CFF01_09800; alcohol dehydrogenase: CFF01_13560.
* cis-2-Chloro-4-carboxymethylenebut-2-en-1,4-olide <=> 2-Chloromaleylacetate. cis-2-Chloro-4-carboxymethylenebut-2-en-1,4-olide + H2O <=> 2-Chloromaleylacetate (R05511, EC 3.1.1.45). Catalysed by carboxymethylenebutenolidase: CFF01_15560.
* Reduced riboflavin <=> Riboflavin. Reduced riboflavin + NADP+ <=> Riboflavin + NADPH + H+ (R05707, EC 1.5.1.41). Catalysed by NAD(P)H-flavin reductase: CFF01_01775.
* L-Allothreonine <=> Glycine. L-Allothreonine <=> Glycine + Acetaldehyde (R06171, EC 4.1.2.48). Catalysed by threonine aldolase: CFF01_13615.
* 1-(1-Alkenyl)-sn-glycero-3-phosphoethanolamine <=> O-1-Alk-1-enyl-2-acyl-sn-glycero-3-phosphoethanolamine. O-1-Alk-1-enyl-2-acyl-sn-glycero-3-phosphoethanolamine + H2O <=> 1-(1-Alkenyl)-sn-glycero-3-phosphoethanolamine + Carboxylate (R07379, EC 3.1.1.4). Catalysed by phospholipase A1/A2: CFF01_03230.
* 4-Fluoromuconolactone <=> 2-Maleylacetate. 4-Fluoromuconolactone + H2O <=> 2-Maleylacetate + Hydrofluoric acid (R08121, EC 3.1.1.45). Catalysed by carboxymethylenebutenolidase: CFF01_15560.
* Reduced riboflavin <=> Riboflavin. Reduced riboflavin + NAD+ <=> Riboflavin + NADH + H+ (R09750, EC 1.5.1.41). Catalysed by NAD(P)H-flavin reductase: CFF01_01775.
* Linamarin <=> Acetone cyanohydrin. Linamarin + H2O <=> Acetone cyanohydrin + beta-D-Glucose (R10040, EC 3.2.1.21). Catalysed by beta-glucosidase: CFF01_10865; beta-glucosidase: CFF01_10875.
* (S)-2-Aminobutanoate <=> 2-Oxobutanoate. (S)-2-Aminobutanoate + 2-Oxoglutarate <=> 2-Oxobutanoate + L-Glutamate (R10991, EC 2.6.1.42). Catalysed by branched-chain amino acid aminotransferase: CFF01_01355, CFF01_01420.
* (S)-2-Aminobutanoate <=> gamma-L-Glutamyl-L-2-aminobutyrate. ATP + L-Glutamate + (S)-2-Aminobutanoate <=> ADP + Orthophosphate + gamma-L-Glutamyl-L-2-aminobutyrate (R10993, EC 6.3.2.2). Catalysed by glutamate---cysteine ligase: CFF01_13230.
* gamma-L-Glutamyl-L-2-aminobutyrate <=> Ophthalmate. ATP + gamma-L-Glutamyl-L-2-aminobutyrate + Glycine <=> ADP + Orthophosphate + Ophthalmate (R10994, EC 6.3.2.3). Catalysed by glutathione synthase: CFF01_04960, CFF01_15980.
* H. pylori KDO2-lipid IVA <=> Stearoyl-KDO2-lipid IVA. Octadecanoyl-[acyl-carrier protein] + H. pylori KDO2-lipid IVA <=> Stearoyl-KDO2-lipid IVA + Acyl-carrier protein (R12193, EC 2.3.1.-). Catalysed by Kdo2-lipid IVA lauroyltransferase/acyltransferase: CFF01_03165.
* Acyl-[acyl-carrier protein] <=> Acyl phosphate. Acyl-[acyl-carrier protein] + Orthophosphate <=> Acyl phosphate + Acyl-carrier protein (R12240, EC 2.3.1.274). Catalysed by phosphate acyltransferase: CFF01_11340.
* Daidzin <=> Daidzein. Daidzin + H2O <=> Daidzein + beta-D-Glucose (R13051, EC 3.2.1.21). Catalysed by beta-glucosidase: CFF01_10865; beta-glucosidase: CFF01_10875.
* Acyl-[acyl-carrier protein] + Malonyl-[acyl-carrier protein] <=> 3-Oxoacyl-[acyl-carrier protein] + CO2 + Acyl-carrier protein (R02768, EC 2.3.1.179, 2.3.1.41). Catalysed by 3-oxoacyl-[acyl-carrier-protein] synthase I: CFF01_07255, CFF01_17320; 3-oxoacyl-[acyl-carrier-protein] synthase II: fabF, CFF01_17335.

## Other genes on the map
* ccoN (CFF01_09425): cytochrome c oxidase, cbb3-type subunit I [K00404; EC 7.1.1.9]
* ccoO (CFF01_09420): cytochrome-c oxidase, cbb3-type subunit II [K00405]
* ccoP (CFF01_09410): cytochrome-c oxidase, cbb3-type subunit III [K00406]
* CFF01_09415: CcoQ/FixQ family Cbb3-type cytochrome c oxidase assembly chaperone [K00407]
* petA (CFF01_02795): ubiquinol-cytochrome c reductase iron-sulfur subunit [K00411; EC 7.1.1.8]
* CFF01_02800: cytochrome b [K00412]
* CFF01_02805: cytochrome c1 [K00413]
* CFF01_12945: cytochrome bd-I oxidase subunit CydX [K00424; EC 7.1.1.7]
* CFF01_00635: acyl-CoA desaturase [K00507; EC 1.14.19.1]
* CFF01_18990: F0F1 ATP synthase subunit A [K02108]
* CFF01_18980: ATP synthase subunit B [K02109]
* CFF01_18985: ATP synthase subunit C [K02110]
* atpA (CFF01_18970): F0F1 ATP synthase subunit alpha [K02111; EC 7.1.2.2, 7.2.2.1]
* atpD (CFF01_18960): ATP synthase subunit beta [K02112; EC 7.1.2.2, 7.2.2.1]
* CFF01_18975: F0F1 ATP synthase subunit delta [K02113]
* atpC (CFF01_18955): ATP synthase epsilon chain [K02114]
* CFF01_18965: F0F1 ATP synthase subunit gamma [K02115]
* CFF01_00570: cytochrome c oxidase assembly protein [K02258]
* ctaD (CFF01_00575): cytochrome c oxidase subunit I [K02274; EC 7.1.1.9]
* coxB (CFF01_00580): cytochrome c oxidase subunit II [K02275; EC 7.1.1.9]
* CFF01_00565: cytochrome c oxidase subunit 3 [K02276; EC 7.1.1.9]
* nagB (CFF01_15430): glucosamine-6-phosphate deaminase [K02564; EC 3.5.99.6]
* torC (CFF01_05415): pentaheme c-type cytochrome TorC [K03532]
* CFF01_05405: molecular chaperone TorD [K03533]
* CFF01_17025: peptidoglycan glycosyltransferase FtsI [K03587; EC 3.4.16.4]
* CFF01_08245: FAD-dependent oxidoreductase [K03885; EC 1.6.5.9]
* CFF01_13585: NADH dehydrogenase family protein [K03885; EC 1.6.5.9]
* mrcB (CFF01_15710): penicillin-binding protein 1B [K05365; EC 2.4.99.28, 3.4.16.4]
* CFF01_01045: penicillin-sensitive transpeptidase [K05366; EC 2.4.99.28, 3.4.16.4]
* mrdA (CFF01_04745): penicillin-binding protein 2 [K05515; EC 3.4.16.4]
* CFF01_04725: D-alanyl-D-alanine carboxypeptidase [K07258; EC 3.4.16.4]
* dacB (CFF01_09525): D-alanyl-D-alanine carboxypeptidase/D-alanyl-D-alanine-endopeptidase [K07259; EC 3.4.16.4, 3.4.21.-]
* CFF01_05470: hypothetical protein [K24843]

This pathway is Metabolic pathways - Shewanella marisflavi.
KEGG pathway smav01100

## Modules complete in this genome
* Valine/isoleucine biosynthesis, pyruvate => valine / 2-oxobutanoate => isoleucine (M00019)
* Serine biosynthesis, glycerate-3P => serine (M00020)
* Cysteine biosynthesis, serine => cysteine (M00021)
* Shikimate pathway, phosphoenolpyruvate + erythrose-4P => chorismate (M00022)
* Tryptophan biosynthesis, chorismate => tryptophan (M00023)
* Phenylalanine biosynthesis, chorismate => phenylpyruvate => phenylalanine (M00024)
* Tyrosine biosynthesis, chorismate => HPP => tyrosine (M00025)
* Riboflavin biosynthesis, plants and bacteria, GTP => riboflavin/FMN/FAD (M00125)
* Tetrahydrofolate biosynthesis, GTP => THF (M00126)
* Histidine biosynthesis, PRPP => histidine (M00026)
* Ornithine biosynthesis, glutamate => ornithine (M00028)
* Thiamine biosynthesis, prokaryotes, AIR (+ DXP/tyrosine) => TMP/TPP (M00127)
* De novo purine biosynthesis, PRPP + glutamine => IMP (M00048)
* Adenine ribonucleotide biosynthesis, IMP => ADP,ATP (M00049)
* Guanine ribonucleotide biosynthesis, IMP => GDP,GTP (M00050)
* Pyrimidine ribonucleotide biosynthesis, UMP => UDP/UTP,CDP/CTP (M00052)
* Cytochrome c oxidase, cbb3-type (M00156)
* Deoxyribonucleotide biosynthesis, ADP/GDP/CDP/UDP => dATP/dGTP/dCTP/dUTP (M00053)
* Leucine degradation, leucine => acetoacetate + acetyl-CoA (M00036)
* beta-Oxidation, acyl-CoA synthesis (M00086)
* Polyamine biosynthesis, arginine => agmatine => putrescine => spermidine (M00133)
* KDO2-lipid A biosynthesis, Raetz pathway, LpxL-LpxM type (M00060)
* CMP-KDO biosynthesis, ribulose-5P => CMP-KDO (M00063)
* C1-unit interconversion, prokaryotes (M00140)
* Cytochrome bd ubiquinol oxidase (M00153)
* Tyrosine degradation, tyrosine => homogentisate (M00044)
* Histidine degradation, histidine => N-formiminoglutamate => glutamate (M00045)
* Succinate dehydrogenase, prokaryotes (M00149)
* Citrate cycle, first carbon oxidation, oxaloacetate => 2-oxoglutarate (M00010)
* Citrate cycle, second carbon oxidation, 2-oxoglutarate => oxaloacetate (M00011)
* Glyoxylate cycle (M00012)
* Glycolysis, core module involving three-carbon compounds (M00002)
* Gluconeogenesis, oxaloacetate => fructose-6P (M00003)
* Pentose phosphate pathway (Pentose phosphate cycle) (M00004)
* PRPP biosynthesis, ribose-5P => PRPP (M00005)
* Pentose phosphate pathway, oxidative phase, glucose-6P => ribulose-5P (M00006)
* NAD biosynthesis, aspartate => quinolinate => NAD (M00115)
* Menaquinone biosynthesis, chorismate (+ polyprenyl-PP) => menaquinol (M00116)
* Ubiquinone biosynthesis, prokaryotes, chorismate (+ polyprenyl-PP) => ubiquinol (M00117)
* Glutathione biosynthesis, glutamate => glutathione (M00118)
* Pentose phosphate pathway, non-oxidative phase, fructose-6P => ribose-5P (M00007)
* Entner-Doudoroff pathway, glucose-6P => glyceraldehyde-3P + pyruvate (M00008)
* Citrate cycle (TCA cycle, Krebs cycle) (M00009)
* Proline biosynthesis, glutamate => proline (M00015)
* Lysine biosynthesis, succinyl-DAP pathway, aspartate => lysine (M00016)
* Methionine biosynthesis, aspartate => homoserine => methionine (M00017)
* Threonine biosynthesis, aspartate => homoserine => threonine (M00018)
* Coenzyme A biosynthesis, pantothenate => CoA (M00120)
* Heme biosynthesis, plants and bacteria, glutamate => heme (M00121)
* Cobalamin biosynthesis, cobyrinate a,c-diamide => cobalamin (M00122)
* Biotin biosynthesis, pimeloyl-ACP/CoA => biotin (M00123)
* Pyridoxal phosphate biosynthesis, erythrose-4P => pyridoxal-P (M00124)
* Assimilatory sulfate reduction, sulfate => H2S (M00176)
* Cytochrome bc1 complex respiratory unit (M00151)
* Cytochrome c oxidase, prokaryotes (M00155)
* Glycine cleavage system (M00621)
* Dissimilatory nitrate reduction, nitrate => ammonia (M00530)
* Isoleucine biosynthesis, threonine => 2-oxobutanoate => isoleucine (M00570)
* F-type ATPase, prokaryotes and chloroplasts (M00157)
* Phosphate acetyltransferase-acetate kinase pathway, acetyl-CoA => acetate (M00579)
* Leucine biosynthesis, 2-oxoisovalerate => 2-oxoisocaproate (M00432)
* Fatty acid biosynthesis, elongation (M00083)
* CAM (Crassulacean acid metabolism), dark (M00168)
* Pyruvate oxidation, pyruvate => acetyl-CoA (M00307)
* beta-Oxidation (M00087)
* Phosphatidylethanolamine (PE) biosynthesis, PA => PS => PE (M00093)
* Arginine biosynthesis, ornithine => arginine (M00844)
* dTDP-L-Rha biosynthesis, Glc-1P => dTDP-L-Rha (M00793)
* Glycogen biosynthesis, glucose-1P => glycogen/starch (M00854)
* Lipoic acid biosynthesis, plants and bacteria, octanoyl-ACP => dihydrolipoyl-E2/H (M00881)
* Molybdenum cofactor biosynthesis, GTP => molybdenum cofactor (M00880)
* Pyrimidine deoxyribonucleotide biosynthesis, UDP => dTTP (M00938)
* Hydroxyproline degradation, trans-4-hydroxy-L-proline => 2-oxoglutarate (M00948)
* Proline degradation, proline => glutamate (M00970)
* UDP-GlcNAc biosynthesis, prokaryotes, Fru-6P => UDP-GlcNAc (M00909)
* Ubiquinone biosynthesis, O2-independent, prokaryotes, chorismate (+ polyprenyl-PP) => ubiquinol (M00989)
* UDP-MurNAc biosynthesis, Fru-6P => UDP-MurNAc (M00995)
* GDP-L-Fuc biosynthesis, GDP-Man => GDP-L-Fuc (M01016)
* UDP-QuiNAc biosynthesis, UDP-GlcNAc => UDP-QuiNAc (M01009)
* UDP-MurNAc biosynthesis, anhMurNAc => UDP-MurNAc (M00996)
* UDP-Galf biosynthesis, UDP-Glc => UDP-Galf (M01004)
* Methylcitrate cycle (M00982)
